One subsystem of 15070 (SBRG/Pseudomonas_putida_GEMs), a genome-scale metabolic model of an organism or community that the file does not name: 3 reactions and 4 genes.
The model file names no subsystems; reactions are grouped by the subsystem or pathway that their identifiers have in BiGG, VMH, KEGG or MetaCyc, so a group may be only a fragment of its pathway.

1. Dihydroxy-acid dehydratase, 3-Methyl-2-oxobutanoate,, EC 4.2.1.9
   (R)-2,3-Dihydroxy-3-methylbutanoate → 3-Methyl-2-oxobutanoate + H2O  (cytosol)
   Genes: PP_5128

2. Valine---tRNA ligase,, EC 6.1.1.9
   ATP + TRNA(Val) + L-Valine → AMP + Diphosphate + L-Valyl-tRNA(Val)  (cytosol)
   Genes: PP_0977

3. Threonine ammonia-lyase, EC 4.3.1.19
   L-Threonine → 2-Oxobutanoate + Ammonium  (cytosol)
   Genes: PP_3446 or PP_5149

Subsystem: Valine, leucine and isoleucine biosynthesis